One subsystem of AGORA2 Klebsiella pneumoniae UHKPC27, a genome-scale metabolic model of Klebsiella pneumoniae UHKPC27, version 2.01: 8 reactions and 15 genes.
Reactions are grouped by the subsystem they have in other AGORA2 strains.

1. L-ascorbate 6-phosphate lactonase, EC 3.1.1.-
   L-ascorbate-6-phosphate + Water => 3-keto-L-gulonate-6-phosphate + proton  (cytoplasm)
   Genes: HK58_RS09660
   MetaNetX MNXR68413

2. 2,5-diketo-D-gluconate reductase (NADPH)
   2,5-diketo-D-gluconate + proton + Nicotinamide adenine dinucleotide phosphate - reduced <=> 5-Dehydro-D-gluconate + Nicotinamide adenine dinucleotide phosphate  (cytoplasm)
   Genes: WP_002908287.1 or WP_002908285.1

3. galactarate dehydratase, EC 4.2.1.42
   D-Galactarate => 5-Dehydro-4-deoxy-D-glucarate + Water  (cytoplasm)
   Genes: HK58_RS12195 or HK58_RS13455 or HK58_RS06870 or WP_002883303.1
   MetaNetX MNXR2498

4. 5-dehydro-4-deoxyglucarate aldolase, EC 4.1.2.20
   5-Dehydro-4-deoxy-D-glucarate => 2-Hydroxy-3-oxopropanoate + Pyruvate  (cytoplasm)
   Genes: HK58_RS12180
   MetaNetX MNXR2674

5. 2-dehydro-3-deoxyglucarate aldolase (EC 4.1.2.20)
   2-Hydroxy-3-oxopropanoate + Pyruvate <=> 2-Dehydro-3-deoxy-D-glucarate  (cytoplasm)
   Genes: HK58_RS12180
   MetaNetX MNXR6097

6. glucarate dehydratase, EC 4.2.1.40
   D-glucarate(2-) => 5-Dehydro-4-deoxy-D-glucarate + Water  (cytoplasm)
   Genes: WP_002915223.1 or HK58_RS03075 or WP_002915224.1 or WP_002892496.1 or WP_002886970.1
   MetaNetX MNXR2675

7. D-glucarate hydro-lyase, EC 4.2.1.40
   D-glucarate(2-) => 2-Dehydro-3-deoxy-D-glucarate + Water  (cytoplasm)
   Genes: HK58_RS03075 or WP_002915223.1 or WP_002915224.1 or WP_002892496.1 or WP_002886970.1
   MetaNetX MNXR17798

8. L-Gulono-1,4-lactone lactonohydrolase
   L-gulono-1,4-lactone + Water <=> L-gulonate + proton  (cytoplasm)
   Genes: WP_002910438.1 or WP_002889433.1

Subsystem: Ascorbate and aldarate metabolism